Pathway: Monobactam biosynthesis - Chlamydia trachomatis K/SotonK1
KEGG pathway ctrk00261
Organism: Chlamydia trachomatis K/SotonK1 (Prokaryotes > Bacteria > Chlamydiota > Chlamydia)
Projected from a reference pathway through KEGG orthologs, so not all of it need apply to this organism.
Class: Metabolism > Biosynthesis of other secondary metabolites

Reactions
- L-Aspartate => 4-Phospho-L-aspartate. ATP + L-Aspartate <=> ADP + 4-Phospho-L-aspartate (R00480, EC 2.7.2.4). Catalysed by aspartate kinase: SOTONK1_00380.
- Pyruvate + L-Aspartate 4-semialdehyde => (2S,4S)-4-Hydroxy-2,3,4,5-tetrahydrodipicolinate. L-Aspartate 4-semialdehyde + Pyruvate <=> (2S,4S)-4-Hydroxy-2,3,4,5-tetrahydrodipicolinate + H2O (R10147, EC 4.3.3.7). Catalysed by 4-hydroxy-tetrahydrodipicolinate synthase: SOTONK1_00379.
- (2S,4S)-4-Hydroxy-2,3,4,5-tetrahydrodipicolinate => 2,3,4,5-Tetrahydrodipicolinate. 2,3,4,5-Tetrahydrodipicolinate + NAD+ + H2O <=> (2S,4S)-4-Hydroxy-2,3,4,5-tetrahydrodipicolinate + NADH + H+ (R04198, EC 1.17.1.8). Catalysed by 4-hydroxy-tetrahydrodipicolinate reductase: SOTONK1_00382.
- (2S,4S)-4-Hydroxy-2,3,4,5-tetrahydrodipicolinate => 2,3,4,5-Tetrahydrodipicolinate. 2,3,4,5-Tetrahydrodipicolinate + NADP+ + H2O <=> (2S,4S)-4-Hydroxy-2,3,4,5-tetrahydrodipicolinate + NADPH + H+ (R04199, EC 1.17.1.8). Catalysed by 4-hydroxy-tetrahydrodipicolinate reductase: SOTONK1_00382.

Other genes on the map
- SOTONK1_00381: aspartate-semialdehyde dehydrogenase [K00133; EC 1.2.1.11]
